Model Exported from COBRA Toolbox (emilpaulitz/PCM): Glycolysis / Gluconeogenesis
Organism: an organism or community that the file does not name
22 reactions and 12 genes.

1. rxn00544 (R00755), EC 4.1.1.1
   ThPP, Thiamine pyrophosphate + Acetaldehyde + 0.447846 prot_standard -> 2-(alpha-Hydroxyethyl)thiamine diphosphate  (chloroplast)
   Note: Evidence and GPR from Uniprot or BRENDA

2. Pyr kinase (PyrK_h_EXP_1), EC 2.7.1.40
   Adenosine 5-diphosphate + Phosphoenolpyruvate + H+, proton + 0.00453322 prot_G00301 + 0.00471225 prot_G00948 -> Adenosine 5-triphosphate + Pyruvate  (chloroplast)
   Genes: ATYo_0_1G39180 and ATYo_0_3G32130

3. ATP:pyruvate,water phosphotransferase (R00199), EC 2.7.9.2
   H2O, water + Adenosine 5-triphosphate + Pyruvate + 0.447846 prot_standard -> Adenosine 5-monophosphate + Orthophosphate + Phosphoenolpyruvate + 2 H+, proton  (chloroplast)
   Note: Evidence and GPR from Uniprot or BRENDA

4. Pyr kinase (PyrK_h_EXP_2), EC 2.7.1.40
   Adenosine 5-diphosphate + Phosphoenolpyruvate + H+, proton + 0.00471225 prot_G00948 + 0.00459929 prot_G01291 -> Adenosine 5-triphosphate + Pyruvate  (chloroplast)
   Genes: ATYo_0_3G32130 and ATYo_0_5G51760

5. ATP:D-fructose-6-phosphate 1-phosphotransferase (R00756_EXP_1), EC 2.7.1.11
   Adenosine 5-triphosphate + H+, proton + D-Fructose 6-phosphate + 0.226403 prot_G00476 -> Adenosine 5-diphosphate + Fructose 1,6-bisphosphate  (chloroplast)
   Genes: ATYo_0_2G21980

6. ATP:D-fructose-6-phosphate 1-phosphotransferase (R00756_EXP_2), EC 2.7.1.11
   Adenosine 5-triphosphate + H+, proton + D-Fructose 6-phosphate + 0.226306 prot_G01247 -> Adenosine 5-diphosphate + Fructose 1,6-bisphosphate  (chloroplast)
   Genes: ATYo_0_5G60240

7. pyruvate:pyruvate acetaldehydetransferase (decarboxylating); (R00006), EC 2.2.1.6
   2 Pyruvate + H+, proton + 1.04377 prot_G00906 -> 2-Acetolactate + CO2, carbon dioxide  (chloroplast)
   Genes: ATYo_0_3G43890

8. 2-phospho-D-glycerate hydro-lyase (phosphoenolpyruvate-forming) (reversible) (R00658_REV), EC 4.2.1.11
   H2O, water + Phosphoenolpyruvate + 0.349452 prot_G00044 -> 2-Phosphoglycerate  (chloroplast)
   Genes: ATYo_0_1G66420

9. 2-phospho-D-glycerate hydro-lyase (phosphoenolpyruvate-forming) (R00658), EC 4.2.1.11
   2-Phosphoglycerate + 0.0517645 prot_G00044 -> H2O, water + Phosphoenolpyruvate  (chloroplast)
   Genes: ATYo_0_1G66420

10. acetaldehyde:NAD+ oxidoreductase (R00710), EC 1.2.1.3, 1.2.1.5
   H2O, water + Acetaldehyde + NAD+ + 0.0696447 prot_Q8W033 -> Acetate + NADH + 2 H+, proton  (chloroplast)
   Genes: At4g34240
   Note: Imported from aragem model, gpr from Uniprot

11. alpha-D-Glucose 1-phosphate 1,6-phosphomutase (R00959), EC 5.4.2.2
   2 H+, proton + Glucose 1-phosphate + 0.11664 prot_G01283 -> alpha-D-Glucose 6-phosphate  (chloroplast)
   Genes: ATYo_0_5G50690

12. alpha-D-Glucose 1-phosphate 1,6-phosphomutase (reversible) (R00959_REV), EC 5.4.2.2
   alpha-D-Glucose 6-phosphate + 0.0395638 prot_G01283 -> 2 H+, proton + Glucose 1-phosphate  (chloroplast)
   Genes: ATYo_0_5G50690

13. acetaldehyde:NADP+ oxidoreductase (R00711), EC 1.2.1.4, 1.2.1.5
   H2O, water + NADP+ + Acetaldehyde + 0.447846 prot_standard -> Acetate + NADPH + 2 H+, proton  (chloroplast)
   Note: Imported from aragem model, gpr from Uniprot

14. D-glyceraldehyde 3-phosphate:NADP+ oxidoreductase (R01058), EC 1.2.1.9, 1.2.1.90
   H2O, water + NADP+ + Glyceraldehyde 3-phosphate + 0.447846 prot_standard -> NADPH + 2 H+, proton + 3-Phosphoglycerate  (chloroplast)
   Note: Imported from aragem model, gpr from Uniprot

15. D-phosphoglycerate 2,3-phosphomutase (reversible) (R01518_REV_EXP_1), EC 5.4.2.11, 5.4.2.12
   3-Phosphoglycerate + 0.0163805 prot_G00258 -> 2-Phosphoglycerate  (chloroplast)
   Genes: ATYo_0_1G30790

16. D-phosphoglycerate 2,3-phosphomutase (R01518_EXP_1), EC 5.4.2.11, 5.4.2.12
   2-Phosphoglycerate + 0.00271302 prot_G00258 -> 3-Phosphoglycerate  (chloroplast)
   Genes: ATYo_0_1G30790

17. D-phosphoglycerate 2,3-phosphomutase (reversible) (R01518_REV_EXP_2), EC 5.4.2.11, 5.4.2.12
   3-Phosphoglycerate + 0.016358 prot_G00321 -> 2-Phosphoglycerate  (chloroplast)
   Genes: ATYo_0_1G70230

18. D-phosphoglycerate 2,3-phosphomutase (R01518_EXP_2), EC 5.4.2.11, 5.4.2.12
   2-Phosphoglycerate + 0.00270929 prot_G00321 -> 3-Phosphoglycerate  (chloroplast)
   Genes: ATYo_0_1G70230

19. D-glyceraldehyde-3-phosphate aldose-ketose-isomerase (R01015), EC 5.3.1.1
   Glyceraldehyde 3-phosphate + 0.00227774 prot_G00527 -> glycerone phosphate  (chloroplast)
   Genes: ATYo_0_2G20830

20. D-glyceraldehyde-3-phosphate aldose-ketose-isomerase (reversible) (R01015_REV), EC 5.3.1.1
   glycerone phosphate + 0.00711163 prot_G00527 -> Glyceraldehyde 3-phosphate  (chloroplast)
   Genes: ATYo_0_2G20830

21. D-glucose 1-epimerase (R01602), EC 5.1.3.3
   alpha-D-Glucose + 0.447846 prot_standard -> beta-D-Glucose  (chloroplast)
   Note: Evidence and GPR from Uniprot or BRENDA

22. D-glucose 1-epimerase (reversible) (R01602_REV), EC 5.1.3.3
   beta-D-Glucose + 0.447846 prot_standard -> alpha-D-Glucose  (chloroplast)
   Note: Evidence and GPR from Uniprot or BRENDA

Genes: ATYo_0_1G39180, ATYo_0_3G32130, ATYo_0_5G51760, ATYo_0_3G43890, ATYo_0_1G66420, At4g34240, ATYo_0_2G21980, ATYo_0_5G60240, ATYo_0_5G50690, ATYo_0_2G20830, ATYo_0_1G30790, ATYo_0_1G70230